Valine, leucine and isoleucine degradation in Lancefieldella rimae ATCC 49626
Subsystem of 553184.4 (emmamglass/ProbioticsAndWomensHealth), a genome-scale metabolic model of Lancefieldella rimae ATCC 49626. It holds 5 reactions and 3 genes.
The model file names no subsystems; reactions are grouped by the subsystem or pathway that their identifiers have in BiGG, VMH, KEGG or MetaCyc, so a group may be only a fragment of its pathway.
Gene identifiers with a prefix, such as apv:Apar_0981, appear to be sequence matches in KEGG and can belong to other species.

reaction | equation | compartment | EC | gene rule | PMID
3-Hydroxy-2-methylpropanoate:NAD+ oxidoreductase | (2R)-3-hydroxy-2-methylpropanoate + NAD ⇌ (2S)-2-methyl-3-oxopropanoate + NADH + H+ | cytosol | 1.1.1.31, 1.1.1.35 | apv:Apar_0981 or apv:Apar_0174 | -
(2S,3S)-3-hydroxy-2-methylbutanoyl-CoA:NAD+ oxidoreductase | 2-methyl-3-hydroxy-butyryl-CoA + NAD ⇌ 2-Methylacetoacetyl-CoA + NADH + H+ | cytosol | 1.1.1.178, 1.1.1.35 | apv:Apar_0174 | -
Valine Transaminase | L-Valine + 2-Oxoglutarate ⇌ 3-Methyl-2-oxobutanoate + L-Glutamate | cytosol | 2.6.1.42, 2.6.1.6 | apv:Apar_1071 | -
Isoleucine Transaminase | L-Isoleucine + 2-Oxoglutarate ⇌ 3MOP + L-Glutamate | cytosol | 2.6.1.42 | apv:Apar_1071 | -
BRANCHED-CHAINAMINOTRANSFERLEU-RXN | L-Leucine + 2-Oxoglutarate ⇌ 4MOP + L-Glutamate | cytosol | 2.6.1.42, 2.6.1.6, 2.6.1.67 | apv:Apar_1071 | -

Genes: apv:Apar_0981, apv:Apar_0174, apv:Apar_1071